Sulfur metabolism in Mycolicibacterium gilvum Spyr1
Subsystem of KBase model GCF_000184435.1, a genome-scale metabolic model of Mycolicibacterium gilvum Spyr1. It holds 3 reactions and 2 genes.
The model file names no subsystems; reactions are grouped by the subsystem or pathway that their identifiers have in BiGG, VMH, KEGG or MetaCyc, so a group may be only a fragment of its pathway.

1. AMP,sulfite:thioredoxin-disulfide oxidoreductase(adenosine-5'-phosphosulfate-forming) (rxn05256_c0), EC 1.8.4.10
   APS + trdrd → AMP + H+ + Sulfite + trdox  (cytosol)
   Genes: MSPYR1_RS10445
   KEGG R07176

2. hydrogen-sulfide:NADP+ oxidoreductase (rxn00623_c0), EC 1.8.1.2, 1.8.2.2
   3 H2O + 3 NADP + H2S ⇌ 3 NADPH + 3 H+ + Sulfite  (cytosol)
   Genes: MSPYR1_RS01995
   KEGG R00858

3. adenosine 3',5'-bisphosphate,sulfite:oxidized-thioredoxin oxidoreductase (3'-phosphoadenosine-5'-phosphosulfate -forming) (rxn05239_c0), EC 1.8.4.8
   3-phosphoadenylylsulfate + trdrd → Adenosine 3-5-bisphosphate + H+ + Sulfite + trdox  (cytosol)
   Genes: MSPYR1_RS10445
   KEGG R02021

Genes: MSPYR1_RS10445, MSPYR1_RS01995